Path2Models BMID000000141555: Isoquinoline alkaloid biosynthesis
Organism: Staphylococcus aureus (strain MRSA252)
2 reactions and 2 genes.
The model assigns no subsystems; reactions are grouped by the KEGG pathway of their KEGG reaction, so a group may be only a fragment of its pathway. Arrows are two-way because the pipeline did not curate directions.

1. L-tyrosine:2-oxoglutarate aminotransferase (MNXR32524_i), EC 2.6.1.1, 2.6.1.5, 2.6.1.57, 2.6.1.9
   2-oxoglutarate + L-tyrosine zwitterion ⇌ 3-(4-hydroxyphenyl)pyruvate + L-glutamate  (intracellular)
   Genes: SAR0777 or SAR2759

2. L-Tyrosine:oxygen oxidoreductase (deaminating) (MNXR14134_i), EC 1.4.3.2
   H(+) + H2O + dioxygen + L-tyrosine zwitterion ⇌ H(+) + NH4(+) + 3-(4-hydroxyphenyl)pyruvate + hydrogen peroxide  (intracellular)
   Genes: SAR0777 or SAR2759

Genes: SAR0777, SAR2759